Purine catabolism in Salmonella enterica subsp enterica serovar Enteritidis str CDC 2010K 1558
Subsystem of AGORA2 Salmonella enterica subsp enterica serovar Enteritidis str CDC 2010K 1558, a genome-scale metabolic model of Salmonella enterica subsp enterica serovar Enteritidis str CDC 2010K 1558, version 2.01. It holds 13 reactions and 12 genes.

1. 5aizc decarboxylase, EC 4.1.1.21
   5-amino-1-(5-phospho-D-ribosyl)imidazole-4-carboxylate + H+ => 5-amino-1-(5-phospho-D-ribosyl)imidazole + CO2  (cytosol)
   Genes: (SEEE1558_RS30595 and SEEE1558_RS30590) or SEEE1558_RS30590 or SEEE1558_RS30595
   MetaNetX MNXR81638

2. Adenosine Deaminase, EC 3.5.4.4
   Adenosine + H2O + H+ => Inosine + Ammonium  (cytosol)
   Genes: SEEE1558_RS36305
   Rhea 24411; KEGG R01560; MetaNetX MNXR95432

3. Purine-Nucleoside Phosphorylase (Inosine), EC 2.4.2.1, 2.4.2.15
   Inosine + phosphate <=> Hypoxanthine + alpha-D-Ribose 1-phosphate  (cytosol)
   Genes: SEEE1558_RS42625 or SEEE1558_RS39350
   Rhea 27649; KEGG R01863; MetaNetX MNXR103347

4. Purine-Nucleoside Phosphorylase (Deoxyinosine), EC 2.4.2.1, 2.4.2.4
   Deoxyinosine + phosphate <=> 2-Deoxy-D-ribose 1-phosphate + Hypoxanthine  (cytosol)
   Genes: SEEE1558_RS42625 or SEEE1558_RS39350
   Rhea 27753; KEGG R02748; MetaNetX MNXR103348

5. Purine-Nucleoside Phosphorylase (Deoxyadenosine), EC 2.4.2.1
   2-deoxyadenosine + phosphate <=> 2-Deoxy-D-ribose 1-phosphate + Adenine  (cytosol)
   Genes: SEEE1558_RS42625 or SEEE1558_RS39350
   Rhea 27745; KEGG R02557; MetaNetX MNXR103344

6. Purine-Nucleoside Phosphorylase (Deoxyguanosine), EC 2.4.2.1, 2.4.2.4
   Deoxyguanosine + phosphate <=> 2-Deoxy-D-ribose 1-phosphate + Guanine  (cytosol)
   Genes: SEEE1558_RS42625 or SEEE1558_RS39350
   Rhea 27741; KEGG R01969; MetaNetX MNXR103346

7. Purine-Nucleoside Phosphorylase (Guanosine), EC 2.4.2.1, 2.4.2.15
   Guanosine + phosphate <=> Guanine + alpha-D-Ribose 1-phosphate  (cytosol)
   Genes: SEEE1558_RS42625 or SEEE1558_RS39350
   Rhea 13236; KEGG R02147; MetaNetX MNXR103345

8. adenosine hydrolase, EC 3.2.2.8
   Adenosine + H2O => Adenine + D-ribose  (cytosol)
   Genes: SEEE1558_RS43005
   MetaNetX MNXR68287

9. allantoinase, EC 3.5.2.5
   Allantoin + H2O => allantoate + H+  (cytosol)
   Genes: SEEE1558_RS30540
   MetaNetX MNXR81659

10. 5-Nucleotidase (IMP), EC 3.1.3.5, 3.1.3.99
   H2O + IMP => Inosine + phosphate  (cytosol)
   Genes: SEEE1558_RS42915 or SEEE1558_RS26020
   Rhea 27721; KEGG R01126; MetaNetX MNXR102030

11. ureidoglycolate dehydrogenase, EC 1.1.1.154
   NAD+ + (-)-Ureidoglycolate => H+ + NADH + Oxalureate  (cytosol)
   Genes: SEEE1558_RS30565
   MetaNetX MNXR5296

12. (S)-urdglyc[c]:nad[c]P+ oxidoreductase, EC 1.1.1.154
   NADP+ + (-)-Ureidoglycolate <=> H+ + NADPH + Oxalureate  (cytosol)
   Genes: SEEE1558_RS30565
   MetaNetX MNXR6856

13. xanthine phosphoribosyltransferase, EC 2.4.2.22, 2.4.2.8
   5-Phospho-alpha-D-ribose 1-diphosphate + Xanthine => Diphosphate + Xanthosine 5-phosphate  (cytosol)
   Genes: SEEE1558_RS32180 or SEEE1558_RS29520
   KEGG R02142; MetaNetX MNXR105243

Genes: SEEE1558_RS30595, SEEE1558_RS30590, SEEE1558_RS36305, SEEE1558_RS43005, SEEE1558_RS30540, SEEE1558_RS42915, SEEE1558_RS26020, SEEE1558_RS42625, SEEE1558_RS39350, SEEE1558_RS30565, SEEE1558_RS32180, SEEE1558_RS29520